AGORA2 Escherichia coli O104 H4 str TY 2482: Vitamin B6 metabolism
Organism: Escherichia coli O104 H4 str TY 2482
14 reactions and 13 genes.

1. Erythrose 4-phosphate dehydrogenase (E4PD), EC 1.2.1.72
   D-Erythrose 4-phosphate + H2O + NAD+ ⇌ 4-Phospho-D-erythronate + 2 H+ + NADH  (cytosol)
   Genes: 1038844.18.490.peg

2. Erythronate 4-phosphate (4per) dehydrogenase (PERD), EC 1.1.1.290
   4-Phospho-D-erythronate + NAD+ ⇌ H+ + NADH + 2-Oxo-3-hydroxy-4-phosphobutanoate  (cytosol)
   Genes: 1038844.18.1606_3.peg

3. O-Phospho-4-hydroxy-L-threonine:2-oxoglutarate aminotransferase (OHPBAT), EC 2.6.1.52
   L-glutamate + 2-Oxo-3-hydroxy-4-phosphobutanoate ⇌ 2-Oxoglutarate + O-Phospho-4-hydroxy-L-threonine  (cytosol)
   Genes: 1038844.18.5006.peg

4. 4-Hydroxy-L-threonine synthase (4HTHRS), EC 4.2.3.1
   H2O + O-Phospho-4-hydroxy-L-threonine → 4-Hydroxy-L-threonine + phosphate  (cytosol)
   Genes: ECTY_RS0126410

5. NAD-dependent threonine 4-phosphate dehydrogenase (PHTHRDH), EC 1.1.1.262
   NAD+ + O-Phospho-4-hydroxy-L-threonine ⇌ 2-Amino-3-oxo-4-phosphonooxybutyrate + H+ + NADH  (cytosol)
   Genes: 1038844.18.4077_6.peg

6. 4-hydroxythreonine-4-phosphate dehydrogenase (AMOPBHL), EC 1.1.1.262
   2-Amino-3-oxo-4-phosphonooxybutyrate + H+ → 3-Amino-2-oxopropyl phosphate + CO2  (cytosol)

7. pyridoxine 5-phosphate synthase (PDX5PSYN), EC 2.6.99.2
   3-Amino-2-oxopropyl phosphate + 1-deoxy-D-xylulose 5-phosphate → 2 H2O + H+ + Pyridoxine 5-phosphate + phosphate  (cytosol)
   Genes: 1038844.18.1871.peg

8. Pyridoxine 5-Phosphate Oxidase (PDX5PO), EC 1.4.3.5
   O2 + Pyridoxine 5-phosphate → Hydrogen peroxide + Pyridoxal 5-phosphate  (cytosol)
   Genes: 1038844.18.763.peg

9. Pyridoxal 5-Phosphate Phosphatase (PYDXPP), EC 3.1.3.74
   H2O + Pyridoxal 5-phosphate → phosphate + Pyridoxal  (cytosol)
   Genes: 1038844.18.4798_16.peg

10. Pyridoxal Kinase (PYDXK), EC 2.7.1.35
   ATP + Pyridoxal → ADP + H+ + Pyridoxal 5-phosphate  (cytosol)
   Genes: 1038844.18.1725_11.peg or 1038844.18.761_11.peg

11. pyridoxine 5-phosphate oxidase (anaerboic (PDX5PO2), EC 1.4.3.5
   NAD+ + Pyridoxine 5-phosphate → H+ + NADH + Pyridoxal 5-phosphate  (cytosol)

12. Pyridoxamine Kinase (PYDAMK), EC 2.7.1.35
   ATP + Pyridoxamine → ADP + H+ + Pyridoxamine 5-phosphate  (cytosol)
   Genes: ECTY_RS0118275 or ECTY_RS0121725

13. Pyridoxamine 5-Phosphate Oxidase (PYAM5POr), EC 1.4.3.5
   H2O + O2 + Pyridoxamine 5-phosphate → Hydrogen peroxide + Ammonium + Pyridoxal 5-phosphate  (cytosol)
   Genes: ECTY_RS0118285

14. Pyridoxine Kinase (PYDXNK), EC 2.7.1.35
   ATP + Pyridoxine → ADP + H+ + Pyridoxine 5-phosphate  (cytosol)
   Genes: ECTY_RS0121725 or ECTY_RS0118275

Genes: ECTY_RS0126410, 1038844.18.490.peg, 1038844.18.5006.peg, 1038844.18.763.peg, 1038844.18.1871.peg, 1038844.18.1606_3.peg, 1038844.18.4077_6.peg, ECTY_RS0118285, ECTY_RS0118275, ECTY_RS0121725, 1038844.18.1725_11.peg, 1038844.18.761_11.peg, 1038844.18.4798_16.peg